One subsystem of Path2Models BMID000000141758, a genome-scale metabolic model of Bradyrhizobium sp. (strain BTAi1 / ATCC BAA-1182): 29 reactions and 39 genes.
The model assigns no subsystems; reactions are grouped by the KEGG pathway of their KEGG reaction, so a group may be only a fragment of its pathway. Arrows are two-way because the pipeline did not curate directions.

- beta-D-fructofuranose 6-phosphate(2-) ⇌ alpha-D-glucose 6-phosphate(2-) in the intracellular. alpha-D-Glucose 6-phosphate ketol-isomerase (EC 5.3.1.9), encoded by BBta_6315. KEGG R02740.
- alpha-D-glucose 6-phosphate(2-) ⇌ alpha-D-glucose 1-phosphate(2-) in the intracellular. alpha-D-Glucose 1-phosphate 1,6-phosphomutase (EC 5.4.2.10, 5.4.2.2, 5.4.2.5, 5.4.2.6, 5.4.2.8), encoded by BBta_2244 or BBta_7350 or MetaCyc_GJBR_2148_MONOMER or MetaCyc_GJBR_7055_MONOMER. KEGG R00959.
- H(+) + diphosphate(3-) + UDP-D-glucose(2-) ⇌ H(+) + UTP (3-) + alpha-D-glucose 1-phosphate(2-) in the intracellular. UTP:alpha-D-glucose-1-phosphate uridylyltransferase (EC 2.7.7.9), encoded by BBta_6959 or MetaCyc_GJBR_6677_MONOMER. KEGG R00289.
- H2O + UDP-D-glucose(2-) ⇌ 2 H(+) + UMP(2-) + alpha-D-glucose 1-phosphate(2-) in the intracellular. UDP-glucose glucophosphohydrolase (EC 3.6.1.45, 3.6.1.8, 3.6.1.9), encoded by BBta_4079. KEGG R00287.
- H(+) + diphosphate(3-) + CDP-D-glucose(2-) ⇌ H(+) + CTP(3-) + alpha-D-glucose 1-phosphate(2-) in the intracellular. CTP:alpha-D-glucose-1-phosphate cytidylyltransferase (EC 2.7.7.33), encoded by BBta_1052 or MetaCyc_GJBR_1013_MONOMER. KEGG R00956.
- H(+) + ATP + alpha-D-glucose 1-phosphate(2-) ⇌ diphosphate(3-) + ADP-D-glucose in the intracellular. ATP:alpha-D-glucose-1-phosphate adenylyltransferase (EC 2.7.7.27), encoded by BBta_0922 or MetaCyc_GJBR_886_MONOMER. KEGG R00948.
- linear maltodextrin + ADP ⇌ ADP-D-glucose + linear maltodextrin in the intracellular. ADP-glucose:1,4-alpha-D-glucan 4-alpha-D-glucosyltransferase (EC 2.4.1.21), encoded by BBta_0923 or BBta_2800 or BBta_p0155. KEGG R02421, R06049.
- linear maltodextrin ⇌ starch in the intracellular. 1,4-alpha-D-Glucan:1,4-alpha-D-glucan 6-alpha-D-(1,4-alpha-D-glucano)-transferase (EC 2.4.1.18), encoded by BBta_5116 or BBta_6323. KEGG R02110, R06186.
- starch ⇌ starch + H2O in the intracellular. 1,4-alpha-D-Glucan glucanohydrolase (EC 3.2.1.1), encoded by BBta_6322. KEGG R02108, R06209.
- starch + H2O ⇌ starch + alpha-D-glucose in the intracellular. 1,4-alpha-D-Glucan glucohydrolase (EC 3.2.1.10, 3.2.1.3), encoded by BBta_p0098. KEGG R01790, R01791.
- linear maltodextrin + alpha-D-glucose 1-phosphate(2-) ⇌ starch + phosphate in the intracellular. 1,4-alpha-D-Glucan:orthophosphate alpha-D-glucosyltransferase (EC 2.4.1.1), encoded by BBta_7363. KEGG R02111, R06185.
- alpha,alpha-trehalose ⇌ starch in the intracellular. R09995, encoded by BBta_5568 or BBta_6324 or BBta_6325 or BBta_6326. KEGG R09995.
- H(+) + alpha-D-glucose 6-phosphate(2-) + ADP ⇌ ATP + alpha-D-glucose in the intracellular. ATP:alpha-D-glucose 6-phosphotransferase (EC 2.7.1.1, 2.7.1.2), encoded by BBta_6478. KEGG R01786.
- H2O + D-glucoside ⇌ a primary alcohol + alpha-D-glucose in the intracellular. D-Glucoside glucohydrolase (EC 3.2.1.21), encoded by BBta_4086 or BBta_6477. KEGG R03527.
- H2O + 1,3-beta-D-Glucan ⇌ 1,3-beta-D-Glucan + alpha-D-glucose in the intracellular. 1,4-alpha-D-Glucan glucohydrolase (EC 3.2.1.58), encoded by BBta_4171 or BBta_4173. KEGG R03115, R06078.
- maltose + H2O ⇌ 2 alpha-D-glucose in the intracellular. maltose glucohydrolase (EC 3.2.1.20), encoded by BBta_6321. KEGG R00028, R06084.
- H2O + alpha-D-glucose 6-phosphate(2-) ⇌ phosphate + alpha-D-glucose in the intracellular. alpha-D-Glucose 6-phosphate phosphohydrolase (EC 3.1.3.9), encoded by BBta_6478. KEGG R01788.
- maltose ⇌ D-glucopyranose + linear maltodextrin in the intracellular. 1,4-alpha-D-Glucan:1,4-alpha-D-glucan 4-alpha-D-glycosyltransferase (EC 2.4.1.25), encoded by BBta_6321. KEGG R05196, R06069.
- H(+) + UDP + alpha,alpha-trehalose 6-phosphate(2-) ⇌ alpha-D-glucose 6-phosphate(2-) + UDP-D-glucose(2-) in the intracellular. UDPglucose:D-glucose-6-phosphate 1-alpha-D-glucosyltransferase (EC 2.4.1.15), encoded by BBta_0578 or MetaCyc_GJBR_557_MONOMER. KEGG R02737, R06226.
- H2O + UDP-D-glucose(2-) + 2 NAD(+) ⇌ 3 H(+) + 2 NADH(2-) + UDP-alpha-D-glucuronate(3-) in the intracellular. UDP-glucose:NAD+ 6-oxidoreductase (EC 1.1.1.22), encoded by BBta_7353 or MetaCyc_GJBR_7058_MONOMER. KEGG R00286.
- UDP-alpha-D-galacturonate ⇌ UDP-alpha-D-glucuronate(3-) in the intracellular. UDP-glucuronate 4-epimerase (EC 5.1.3.6), encoded by BBta_5621. KEGG R01385.
- UDP + Cellulose ⇌ UDP-D-glucose(2-) + Cellulose in the intracellular. UDP-glucose:glycogen 4-alpha-D-glucosyltransferase (EC 2.4.1.12), encoded by BBta_3605 or BBta_4173. KEGG R02889, R06023.
- H2O + Cellulose ⇌ beta-D-glucose + Cellulose in the intracellular. 1,4-beta-D-Glucan glucohydrolase (EC 3.2.1.21), encoded by BBta_4086 or BBta_6477. KEGG R02887, R06077.
- H2O + cellobiose ⇌ 2 beta-D-glucose in the intracellular. cellobiose glucohydrolase (EC 3.2.1.21), encoded by BBta_4086 or BBta_6477. KEGG R00026.
- H(+) + sucrose + UDP ⇌ beta-D-fructofuranose + UDP-D-glucose(2-) in the intracellular. UDP-glucose:D-fructose 2-alpha-D-glucosyltransferase (EC 2.4.1.13), no gene assigned. KEGG R00806, R06036.
- H(+) + ADP + beta-D-fructofuranose 6-phosphate(2-) ⇌ beta-D-fructofuranose + ATP in the intracellular. ATP:D-fructose 6-phosphotransferase (EC 2.7.1.1, 2.7.1.4), encoded by BBta_0921. KEGG R00760, R00867.
- H2O + alpha,alpha-trehalose 6-phosphate(2-) ⇌ alpha,alpha-trehalose + phosphate in the intracellular. Trehalose-6-phosphate phosphohydrolase (EC 3.1.3.12), encoded by BBta_0577 or MetaCyc_GJBR_556_MONOMER. KEGG R02778, R06228.
- alpha,alpha-trehalose ⇌ maltose in the intracellular. Maltose alpha-D-glucosylmutase (EC 5.4.99.16, 5.4.99.6), encoded by BBta_6322. KEGG R01557, R06218.
- beta-D-glucose 1-phosphate(2-) ⇌ beta-D-glucose 6-phosphate(2-) in the intracellular. beta-D-Glucose 1-phosphate 1,6-phosphomutase (EC 5.4.2.6), no gene assigned. KEGG R02728.

Subsystem: Starch and sucrose metabolism